Glutamate metabolism in an organism or community that the file does not name
Subsystem of iIS312_Epimastigote (SBRG/bigg_models_data), a genome-scale metabolic model of an organism or community that the file does not name. It holds 4 reactions and 2 genes.

reaction | equation | compartment | EC | gene rule | PMID
glutamatedehydrogenase(NAD)(mitochondrial) | glu DASH L m + H2O + NAD+ ⇌ 2-Oxoglutarate + H+ + NADH + Ammonium | mitochondria | - | TCDM_03103 | -
glutamatedehydrogenase(NADP),mitochondrial | glu DASH L m + H2O + NADP+ ⇌ 2-Oxoglutarate + H+ + NADPH + Ammonium | mitochondria | - | TCDM_10134 | -
glutamatedehydrogenase(NAD) | glu DASH L c + H2O + NAD+ ⇌ 2-Oxoglutarate + H+ + NADH + Ammonium | cytosol | - | TCDM_03103 | -
glutamatedehydrogenase(NADP) | glu DASH L c + H2O + NADP+ ⇌ 2-Oxoglutarate + H+ + NADPH + Ammonium | cytosol | 1.4.1.13, 1.4.1.3, 1.4.1.4 | TCDM_10134 | -